Pathway: Metabolic pathways - Halomonas sp. A40-4 (part 4 of 5)
KEGG pathway hspe01100
Organism: Halomonas sp. A40-4 (Prokaryotes > Bacteria > other Gammaproteobacteria > Halomonas)
Projected from a reference pathway through KEGG orthologs, so not all of it need apply to this organism.
Only part of this genome's gene assignments is listed here.

## Further reactions
* 2,5-Diamino-6-(5-phospho-D-ribosylamino)pyrimidin-4(3H)-one <=> 5-Amino-6-(5'-phosphoribosylamino)uracil. 2,5-Diamino-6-(5-phospho-D-ribosylamino)pyrimidin-4(3H)-one + H2O <=> 5-Amino-6-(5'-phosphoribosylamino)uracil + Ammonia (R03459, EC 3.5.4.26). Catalysed by diaminohydroxyphosphoribosylaminopyrimidine deaminase / 5-amino-6-(5-phosphoribosylamino)uracil reductase: ribD (IT895_12770).
* 5-Amino-6-(5'-phosphoribosylamino)uracil <=> 5-Amino-6-(5'-phospho-D-ribitylamino)uracil. 5-Amino-6-(5'-phospho-D-ribitylamino)uracil + NADP+ <=> 5-Amino-6-(5'-phosphoribosylamino)uracil + NADPH + H+ (R03458, EC 1.1.1.193). Catalysed by diaminohydroxyphosphoribosylaminopyrimidine deaminase / 5-amino-6-(5-phosphoribosylamino)uracil reductase: ribD.
* D-Ribulose 5-phosphate <=> L-3,4-Dihydroxybutan-2-one 4-phosphate. D-Ribulose 5-phosphate <=> L-3,4-Dihydroxybutan-2-one 4-phosphate + Formate (R07281, EC 4.1.99.12). Catalysed by 3,4-dihydroxy 2-butanone 4-phosphate synthase / GTP cyclohydrolase II: ribB.
* Demethylmenaquinol <=> Menaquinol. Demethylmenaquinol + S-Adenosyl-L-methionine <=> Menaquinol + S-Adenosyl-L-homocysteine (R09736, EC 2.1.1.163). Catalysed by demethylmenaquinone methyltransferase / 2-methoxy-6-polyprenyl-1,4-benzoquinol methylase: ubiE.
* D-Xylulose <=> D-Xylulose 5-phosphate. ATP + D-Xylulose <=> ADP + D-Xylulose 5-phosphate (R01639, EC 2.7.1.17). Catalysed by xylulokinase: xylB (IT895_13135).
* L-Homoserine <=> O-Succinyl-L-homoserine. Succinyl-CoA + L-Homoserine <=> CoA + O-Succinyl-L-homoserine (R01777, EC 2.3.1.46). Catalysed by homoserine O-acetyltransferase/O-succinyltransferase: IT895_01645, IT895_03235.
* L-Homoserine <=> O-Phospho-L-homoserine. ATP + L-Homoserine <=> ADP + O-Phospho-L-homoserine (R01771, EC 2.7.1.39). Catalysed by homoserine kinase type II: IT895_02035.
* L-Homocysteine <=> L-Methionine. 5-Methyltetrahydrofolate + L-Homocysteine <=> Tetrahydrofolate + L-Methionine (R00946, EC 2.1.1.13). Catalysed by 5-methyltetrahydrofolate--homocysteine methyltransferase: metH (IT895_09085).
* L-Homocysteine <=> L-Methionine. 5-Methyltetrahydropteroyltri-L-glutamate + L-Homocysteine <=> Tetrahydropteroyltri-L-glutamate + L-Methionine (R04405, EC 2.1.1.14). Catalysed by 5-methyltetrahydropteroyltriglutamate--homocysteine methyltransferase: metE (IT895_15490).
* 5-Carboxy-2-pentenoyl-CoA <=> (3S)-3-Hydroxyadipyl-CoA. 5-Carboxy-2-pentenoyl-CoA + H2O <=> (3S)-3-Hydroxyadipyl-CoA (R06942, EC 4.2.1.17). Catalysed by 3-hydroxyacyl-CoA dehydrogenase / enoyl-CoA hydratase / 3-hydroxybutyryl-CoA epimerase / enoyl-CoA isomerase: fadB.
* (3S)-3-Hydroxyadipyl-CoA <=> 3-Oxoadipyl-CoA. (3S)-3-Hydroxyadipyl-CoA + NAD+ <=> 3-Oxoadipyl-CoA + NADH + H+ (R06941, EC 1.1.1.35). Catalysed by 3-hydroxyacyl-CoA dehydrogenase / enoyl-CoA hydratase / 3-hydroxybutyryl-CoA epimerase / enoyl-CoA isomerase: fadB.
* 3-Oxoadipyl-CoA <=> Succinyl-CoA. Succinyl-CoA + Acetyl-CoA <=> CoA + 3-Oxoadipyl-CoA (R00829, EC 2.3.1.16). Catalysed by acetyl-CoA acyltransferase: fadA.
* Glycine <=> Iminoglycine. Glycine + Oxygen <=> Iminoglycine + Hydrogen peroxide (R07463, EC 1.4.3.19). Catalysed by glycine oxidase: thiO (IT895_15785).
* Oxaloacetate <=> L-Aspartate. L-Aspartate + 2-Oxoglutarate <=> Oxaloacetate + L-Glutamate (R00355, EC 2.6.1.1). Catalysed by aspartate aminotransferase: IT895_08230.
* N-Acetyl-L-citrulline <=> L-Citrulline. N-Acetyl-L-citrulline + H2O <=> Acetate + L-Citrulline (R09107, EC 3.5.1.16). Catalysed by acetylornithine deacetylase: argE.
* Anthraniloyl-CoA <=> 2-Methylquinolin-4-ol. Anthraniloyl-CoA + 2 Malonyl-CoA <=> 2-Methylquinolin-4-ol + 3 CO2 + 3 CoA (R12049, EC 2.3.1.-). Catalysed by acyl carrier protein: acpP (IT895_10725).
* 3-Methyl-2-oxobutanoic acid <=> 2-Dehydropantoate. 5,10-Methylenetetrahydrofolate + 3-Methyl-2-oxobutanoic acid + H2O <=> Tetrahydrofolate + 2-Dehydropantoate (R01226, EC 2.1.2.11). Catalysed by 3-methyl-2-oxobutanoate hydroxymethyltransferase: panB (IT895_01590).
* Pantetheine 4'-phosphate <=> Dephospho-CoA. ATP + Pantetheine 4'-phosphate <=> Diphosphate + Dephospho-CoA (R03035, EC 2.7.7.3). Catalysed by pantetheine-phosphate adenylyltransferase: coaD (IT895_15585).
* Acetyl phosphate <=> Acetyl-CoA. Acetyl-CoA + Orthophosphate <=> CoA + Acetyl phosphate (R00230, EC 2.3.1.8). Catalysed by phosphate acetyltransferase: pta (IT895_13590).
* 10-Formyltetrahydrofolate <=> 5,10-Methenyltetrahydrofolate. 5,10-Methenyltetrahydrofolate + H2O <=> 10-Formyltetrahydrofolate + H+ (R01655, EC 3.5.4.9). Catalysed by methylenetetrahydrofolate dehydrogenase (NADP+) / methenyltetrahydrofolate cyclohydrolase: folD (IT895_09380).
* 5,10-Methenyltetrahydrofolate <=> 5,10-Methylenetetrahydrofolate. 5,10-Methylenetetrahydrofolate + NADP+ <=> 5,10-Methenyltetrahydrofolate + NADPH (R01220, EC 1.5.1.5). Catalysed by methylenetetrahydrofolate dehydrogenase (NADP+) / methenyltetrahydrofolate cyclohydrolase: folD.
* 5,10-Methylenetetrahydrofolate <=> 5-Methyltetrahydrofolate. 5-Methyltetrahydrofolate + NAD+ <=> 5,10-Methylenetetrahydrofolate + NADH + H+ (R07168, EC 1.5.1.54). Catalysed by methylenetetrahydrofolate reductase (NADH): metF (IT895_01780).
* D-Galactonate <=> 2-Dehydro-3-deoxy-D-galactonate. D-Galactonate <=> 2-Dehydro-3-deoxy-D-galactonate + H2O (R03033, EC 4.2.1.6). Catalysed by galactonate dehydratase: dgoD (IT895_07410).
* IMP <=> Inosine. IMP + H2O <=> Inosine + Orthophosphate (R01126, EC 3.1.3.5, 3.1.3.-). Catalysed by 5'/3'-nucleotidase: surE; GMP/IMP 5'-nucleotidase: yrfG.
* AMP <=> Adenosine. AMP + H2O <=> Adenosine + Orthophosphate (R00183, EC 3.1.3.5). Catalysed by 5'/3'-nucleotidase: surE.
* Inosine <=> Hypoxanthine. Inosine + Orthophosphate <=> Hypoxanthine + alpha-D-Ribose 1-phosphate (R01863, EC 2.4.2.1). Catalysed by purine-nucleoside phosphorylase: deoD.
* Thiamin monophosphate <=> Thiamine. Thiamin monophosphate + H2O <=> Thiamine + Orthophosphate (R02135, EC 3.1.3.100). Catalysed by ribosome biogenesis GTPase / thiamine phosphate phosphatase: rsgA (IT895_11305).
* N-Carbamoyl-L-aspartate <=> (S)-Dihydroorotate. (S)-Dihydroorotate + H2O <=> N-Carbamoyl-L-aspartate (R01993, EC 3.5.2.3). Catalysed by dihydroorotase: pyrC (IT895_09390).
* Orotate + 5-Phospho-alpha-D-ribose 1-diphosphate <=> Orotidine 5'-phosphate. Orotidine 5'-phosphate + Diphosphate <=> Orotate + 5-Phospho-alpha-D-ribose 1-diphosphate (R01870, EC 2.4.2.10). Catalysed by orotate phosphoribosyltransferase: pyrE (IT895_19035).
* Orotidine 5'-phosphate <=> UMP. Orotidine 5'-phosphate <=> UMP + CO2 (R00965, EC 4.1.1.23). Catalysed by orotidine-5'-phosphate decarboxylase: pyrF (IT895_06685).
* L-Histidine <=> Urocanate. L-Histidine <=> Urocanate + Ammonia (R01168, EC 4.3.1.3). Catalysed by histidine ammonia-lyase: hutH (IT895_11710).
* Urocanate <=> 4-Imidazolone-5-propanoate. 4-Imidazolone-5-propanoate <=> Urocanate + H2O (R02914, EC 4.2.1.49). Catalysed by urocanate hydratase: hutU (IT895_11715).
* (S)-Malate <=> Glyoxylate. (S)-Malate + CoA <=> Acetyl-CoA + H2O + Glyoxylate (R00472, EC 2.3.3.9). Catalysed by malate synthase: IT895_17980.
* L-Threonine <=> 2-Oxobutanoate. L-Threonine <=> 2-Oxobutanoate + Ammonia (R00996, EC 4.3.1.19). Catalysed by threonine dehydratase: ilvA.
* S-Adenosyl-L-homocysteine <=> S-Ribosyl-L-homocysteine. S-Adenosyl-L-homocysteine + H2O <=> S-Ribosyl-L-homocysteine + Adenine (R00194, EC 3.2.2.9). Catalysed by adenosylhomocysteine nucleosidase: mtnN.
* L-Serine <=> O-Acetyl-L-serine. L-Serine + Acetyl-CoA <=> O-Acetyl-L-serine + CoA (R00586, EC 2.3.1.30). Catalysed by serine O-acetyltransferase: cysE (IT895_03045), cysE (IT895_08120).
* D-Mannonate <=> 2-Dehydro-3-deoxy-D-gluconate. D-Mannonate <=> 2-Dehydro-3-deoxy-D-gluconate + H2O (R05606, EC 4.2.1.8). Catalysed by mannonate dehydratase: uxuA (IT895_11555).
* L-Tyrosine <=> 3-(4-Hydroxyphenyl)pyruvate. L-Tyrosine + 2-Oxoglutarate <=> 3-(4-Hydroxyphenyl)pyruvate + L-Glutamate (R00734, EC 2.6.1.1, 2.6.1.9). Catalysed by aspartate aminotransferase: IT895_08230; histidinol-phosphate aminotransferase: IT895_01850.
* L-Aspartate <=> beta-Alanine. L-Aspartate <=> beta-Alanine + CO2 (R00489, EC 4.1.1.11). Catalysed by aspartate 1-decarboxylase: IT895_01580.
* 3-Oxopropanoate <=> Acetyl-CoA. 3-Oxopropanoate + CoA + NAD+ <=> Acetyl-CoA + CO2 + NADH + H+ (R00705, EC 1.2.1.18, 1.2.1.27). Catalysed by malonate-semialdehyde dehydrogenase (acetylating) / methylmalonate-semialdehyde dehydrogenase: IT895_04440.
* 3-Oxopropanoate <=> Acetyl-CoA. 3-Oxopropanoate + CoA + NADP+ <=> Acetyl-CoA + CO2 + NADPH + H+ (R00706, EC 1.2.1.18). Catalysed by malonate-semialdehyde dehydrogenase (acetylating) / methylmalonate-semialdehyde dehydrogenase: IT895_04440.
* 4'-Dephosphorylated 1-PEtN-KDO-lipid A <=> H. pylori KDO-lipid A. 4'-Dephosphorylated 1-PEtN-KDO-lipid A + H2O <=> H. pylori KDO-lipid A + (R)-3-(Tetradecanoyloxy)hexadecanoic acid (R12204, EC 3.1.1.-). Catalysed by lipid A 3-O-deacylase: IT895_13270.
* N2-Succinyl-L-arginine <=> N2-Succinyl-L-ornithine. N2-Succinyl-L-arginine + 2 H2O <=> N2-Succinyl-L-ornithine + CO2 + 2 Ammonia (R04189, EC 3.5.3.23). Catalysed by succinylarginine dihydrolase: astB (IT895_04365).
* N-Succinyl-L-glutamate 5-semialdehyde <=> N-Succinyl-L-glutamate. N-Succinyl-L-glutamate 5-semialdehyde + NAD+ + H2O <=> N-Succinyl-L-glutamate + NADH + H+ (R05049, EC 1.2.1.71). Catalysed by succinylglutamic semialdehyde dehydrogenase: astD (IT895_04360).
* 8-Amino-7-(carboxyamino)nonanoate <=> Dethiobiotin. 8-Amino-7-(carboxyamino)nonanoate + ATP <=> Dethiobiotin + ADP + Orthophosphate (R12934, EC 6.3.3.3). Catalysed by dethiobiotin synthetase: bioD.
* UDP-N-acetyl-alpha-D-glucosamine <=> UDP-N-acetyl-2-amino-2-deoxy-D-glucuronate. UDP-N-acetyl-alpha-D-glucosamine + 2 NAD+ + H2O <=> UDP-N-acetyl-2-amino-2-deoxy-D-glucuronate + 2 NADH + 2 H+ (R00421, EC 1.1.1.136). Catalysed by UDP-N-acetyl-D-glucosamine dehydrogenase: wbpA (IT895_05400).
* L-Glutamate <=> L-Glutamyl 5-phosphate. ATP + L-Glutamate <=> ADP + L-Glutamyl 5-phosphate (R00239, EC 2.7.2.11). Catalysed by glutamate 5-kinase: IT895_01270.
* Sulfate <=> Adenylyl sulfate. ATP + Sulfate <=> Diphosphate + Adenylyl sulfate (R00529, EC 2.7.7.4). Catalysed by sulfate adenylyltransferase subunit 1: cysN (IT895_11485); sulfate adenylyltransferase subunit 2: cysD (IT895_11490).
* 3'-Phosphoadenylyl sulfate <=> Sulfite. Thioredoxin + 3'-Phosphoadenylyl sulfate <=> Thioredoxin disulfide + Sulfite + Adenosine 3',5'-bisphosphate (R02021, EC 1.8.4.8). Catalysed by phosphoadenosine phosphosulfate reductase: IT895_06640.
* D-glycero-alpha-D-manno-Heptose 1,7-bisphosphate <=> D-glycero-alpha-D-manno-Heptose 1-phosphate. D-glycero-alpha-D-manno-Heptose 1,7-bisphosphate + H2O <=> D-glycero-alpha-D-manno-Heptose 1-phosphate + Orthophosphate (R09771, EC 3.1.3.83). Catalysed by D-glycero-D-manno-heptose 1,7-bisphosphate phosphatase: gmhB.
* delta-Carotene <=> alpha-Carotene (R06962, EC 5.5.1.19). Catalysed by lycopene beta-cyclase: crtY.
* 3-(Methylthio)propanoyl-CoA <=> 3-(Methylthio)acryloyl-CoA. 3-(Methylthio)propanoyl-CoA + Acceptor <=> 3-(Methylthio)acryloyl-CoA + Reduced acceptor (R11130, EC 1.3.99.41). Catalysed by 3-(methylsulfanyl)propanoyl-CoA dehydrogenase: IT895_06925, IT895_13325.
* Chorismate <=> Prephenate (R01715, EC 5.4.99.5). Catalysed by chorismate mutase / prephenate dehydratase: pheA (IT895_09650).
* Prephenate <=> Phenylpyruvate. Prephenate <=> Phenylpyruvate + H2O + CO2 (R01373, EC 4.2.1.51). Catalysed by chorismate mutase / prephenate dehydratase: pheA.
* Phenylpyruvate <=> L-Phenylalanine. L-Phenylalanine + 2-Oxoglutarate <=> Phenylpyruvate + L-Glutamate (R00694, EC 2.6.1.1, 2.6.1.9). Catalysed by aspartate aminotransferase: IT895_08230; histidinol-phosphate aminotransferase: IT895_01850.
* 4-Aminobutanoate <=> Succinate semialdehyde. 4-Aminobutanoate + 2-Oxoglutarate <=> Succinate semialdehyde + L-Glutamate (R01648, EC 2.6.1.19). Catalysed by 4-aminobutyrate aminotransferase / (S)-3-amino-2-methylpropionate transaminase / 5-aminovalerate transaminase: gabT.
* L-Arogenate <=> L-Phenylalanine. L-Arogenate <=> L-Phenylalanine + H2O + CO2 (R00691, EC 4.2.1.51). Catalysed by chorismate mutase / prephenate dehydratase: pheA.
* gamma-L-Glutamyl-L-cysteine <=> Glutathione. ATP + gamma-L-Glutamyl-L-cysteine + Glycine <=> ADP + Orthophosphate + Glutathione (R00497, EC 6.3.2.3). Catalysed by glutathione synthase: gshB (IT895_00220).
* Choline <=> Betaine aldehyde. Choline + Acceptor <=> Betaine aldehyde + Reduced acceptor (R01025, EC 1.1.99.1). Catalysed by choline dehydrogenase: betA (IT895_09950).
* Nitrite <=> Ammonia. Ammonia + 3 NAD+ + 2 H2O <=> Nitrite + 3 NADH + 3 H+ (R00787, EC 1.7.1.15). Catalysed by nitrite reductase (NADH) large subunit: nirB (IT895_13880); nitrite reductase (NADH) small subunit: nirD (IT895_13885).
* Ubiquinone + NADH + H+ => Ubiquinol + NAD+. Ubiquinone + NADH + H+ + 4 H+ <=> Ubiquinol + NAD+ + 4 H+ (R11945, EC 7.1.1.2). Catalysed by NAD(P)H-quinone oxidoreductase subunit 4L: nuoK (IT895_12275).
* 2-Oxoadipate <=> Glutaryl-CoA. 2-Oxoadipate + CoA + NAD+ <=> Glutaryl-CoA + CO2 + NADH + H+ (R01933, EC 1.2.1.-). Catalysed by dihydrolipoyl dehydrogenase: lpdA; 2-oxoglutarate dehydrogenase E2 component (dihydrolipoamide succinyltransferase): odhB.
* Malonyl-[acyl-carrier protein] + Hexadecanoyl-[acp] <=> 3-Oxostearoyl-[acp]. Hexadecanoyl-[acp] + Malonyl-[acyl-carrier protein] <=> 3-Oxostearoyl-[acp] + Acyl-carrier protein + CO2 (R07762, EC 2.3.1.179, 2.3.1.41). Catalysed by 3-oxoacyl-[acyl-carrier-protein] synthase I: fabB; 3-oxoacyl-[acyl-carrier-protein] synthase II: fabF.
* 3-Oxostearoyl-[acp] <=> (3R)-3-Hydroxyoctadecanoyl-[acyl-carrier protein]. 3-Oxostearoyl-[acp] + NADPH + H+ <=> (3R)-3-Hydroxyoctadecanoyl-[acyl-carrier protein] + NADP+ (R07763, EC 1.1.1.100). Catalysed by 3-oxoacyl-[acyl-carrier protein] reductase: IT895_05680, IT895_09855.
* (3R)-3-Hydroxyoctadecanoyl-[acyl-carrier protein] <=> (2E)-Octadecenoyl-[acp]. (3R)-3-Hydroxyoctadecanoyl-[acyl-carrier protein] <=> (2E)-Octadecenoyl-[acp] + H2O (R07764, EC 2.3.1.-, 4.2.1.-). Catalysed by 3-hydroxyacyl-[acyl-carrier-protein] dehydratase: fabZ.
* Retinol <=> Retinal. Retinol + NAD+ <=> Retinal + NADH + H+ (R02124, EC 1.1.1.1). Catalysed by S-(hydroxymethyl)glutathione dehydrogenase / alcohol dehydrogenase: IT895_14430; alcohol dehydrogenase, propanol-preferring: adhP (IT895_14955).
* Pantetheine 4'-phosphate <=> Dephospho-CoA. Dephospho-CoA + H2O <=> Pantetheine 4'-phosphate + AMP (R03036, EC 3.6.1.9). Catalysed by nucleoside triphosphate diphosphatase: mazG (IT895_10505).
* (S)-3-Hydroxybutanoyl-CoA <=> (R)-3-Hydroxybutanoyl-CoA (R03276, EC 5.1.2.3). Catalysed by 3-hydroxyacyl-CoA dehydrogenase / enoyl-CoA hydratase / 3-hydroxybutyryl-CoA epimerase / enoyl-CoA isomerase: fadB.
* Crotonoyl-CoA <=> Butanoyl-CoA. Butanoyl-CoA + NAD+ <=> Crotonoyl-CoA + NADH + H+ (R01171, EC 1.3.1.44). Catalysed by enoyl-[acyl-carrier protein] reductase / trans-2-enoyl-CoA reductase (NAD+): IT895_04320.
* 3-Oxopropanoate <=> beta-Alanine. beta-Alanine + 2-Oxoglutarate <=> 3-Oxopropanoate + L-Glutamate (R00908, EC 2.6.1.19). Catalysed by 4-aminobutyrate aminotransferase / (S)-3-amino-2-methylpropionate transaminase / 5-aminovalerate transaminase: gabT.
* Propanoyl-CoA <=> Propanoyl phosphate. Propanoyl-CoA + Orthophosphate <=> Propanoyl phosphate + CoA (R00921, EC 2.3.1.8). Catalysed by phosphate acetyltransferase: pta.
* Methylmalonate <=> (R)-Methylmalonyl-CoA. Methylmalonate + CoA + ATP <=> (R)-Methylmalonyl-CoA + AMP + Diphosphate (R03383, EC 6.2.1.-). Catalysed by malonyl-CoA/methylmalonyl-CoA synthetase: IT895_16315.
* Propanoyl-CoA <=> 2-Methylacetoacetyl-CoA. Propanoyl-CoA + Acetyl-CoA <=> CoA + 2-Methylacetoacetyl-CoA (R00927, EC 2.3.1.16). Catalysed by acetyl-CoA acyltransferase: fadA.
* L-Glutamate <=> L-Glutamine. L-Glutamine + H2O <=> L-Glutamate + Ammonia (R00256, EC 6.3.5.5). Catalysed by carbamoyl-phosphate synthase large subunit: carB; carbamoyl-phosphate synthase small subunit: carA.
* L-Glutamate <=> D-Glutamate (R00260, EC 5.1.1.3). Catalysed by glutamate racemase: IT895_12855.
* 2-Oxoglutarate <=> L-Glutamate. 2 L-Glutamate + NADP+ <=> L-Glutamine + 2-Oxoglutarate + NADPH + H+ (R00114, EC 1.4.1.13). Catalysed by glutamate synthase (NADPH) large chain: gltB.
* L-Glutamate <=> (S)-1-Pyrroline-5-carboxylate. (S)-1-Pyrroline-5-carboxylate + NAD+ + 2 H2O <=> L-Glutamate + NADH + H+ (R00707, EC 1.2.1.88). Catalysed by RHH-type transcriptional regulator, proline utilization regulon repressor / proline dehydrogenase / delta 1-pyrroline-5-carboxylate dehydrogenase: putA.
* (4R)-4-Hydroxy-2-oxoglutarate <=> L-erythro-4-Hydroxyglutamate. L-erythro-4-Hydroxyglutamate + 2-Oxoglutarate <=> (4R)-4-Hydroxy-2-oxoglutarate + L-Glutamate (R05052, EC 2.6.1.1). Catalysed by aspartate aminotransferase: IT895_08230.
* L-erythro-4-Hydroxyglutamate <=> L-1-Pyrroline-3-hydroxy-5-carboxylate. L-1-Pyrroline-3-hydroxy-5-carboxylate + NAD+ + 2 H2O <=> L-erythro-4-Hydroxyglutamate + NADH + H+ (R04444, EC 1.2.1.88). Catalysed by RHH-type transcriptional regulator, proline utilization regulon repressor / proline dehydrogenase / delta 1-pyrroline-5-carboxylate dehydrogenase: putA.
* L-erythro-4-Hydroxyglutamate <=> L-1-Pyrroline-3-hydroxy-5-carboxylate. L-1-Pyrroline-3-hydroxy-5-carboxylate + NADP+ + 2 H2O <=> L-erythro-4-Hydroxyglutamate + NADPH + H+ (R04445, EC 1.2.1.88). Catalysed by RHH-type transcriptional regulator, proline utilization regulon repressor / proline dehydrogenase / delta 1-pyrroline-5-carboxylate dehydrogenase: putA.
* L-erythro-4-Hydroxyglutamate <=> L-4-Hydroxyglutamate semialdehyde. L-erythro-4-Hydroxyglutamate + NADH + H+ <=> L-4-Hydroxyglutamate semialdehyde + NAD+ + H2O (R05051, EC 1.2.1.88). Catalysed by RHH-type transcriptional regulator, proline utilization regulon repressor / proline dehydrogenase / delta 1-pyrroline-5-carboxylate dehydrogenase: putA.
* Glyoxylate <=> Glycolate. Glycolate + Acceptor <=> Glyoxylate + Reduced acceptor (R00476, EC 1.1.99.14). Catalysed by glycolate dehydrogenase FAD-linked subunit: glcD; glycolate dehydrogenase FAD-binding subunit: glcE; glycolate dehydrogenase iron-sulfur subunit: glcF.
* Hydroxypyruvate <=> 2-Hydroxy-3-oxopropanoate (R01394, EC 5.3.1.22). Catalysed by hydroxypyruvate isomerase: IT895_16955.
* Acetyl phosphate <=> Acetate. Acetyl phosphate + H2O <=> Acetate + Orthophosphate (R00317, EC 3.6.1.7). Catalysed by acylphosphatase: yccX (IT895_09280).
* Pyruvate <=> Acetyl-CoA. Pyruvate + CoA + NAD+ <=> Acetyl-CoA + CO2 + NADH + H+ (R00209, EC 1.2.1.104). Catalysed by pyruvate dehydrogenase E1 component: aceE (IT895_15280); dihydrolipoyl dehydrogenase: lpdA; pyruvate dehydrogenase E2 component (dihydrolipoyllysine-residue acetyltransferase): aceF (IT895_15275).
* L-Cysteate <=> 3-Sulfopyruvate. L-Cysteate + 2-Oxoglutarate <=> 3-Sulfopyruvate + L-Glutamate (R02433, EC 2.6.1.1). Catalysed by aspartate aminotransferase: IT895_08230.
* 3-Sulfinylpyruvate <=> 3-Sulfino-L-alanine. 3-Sulfino-L-alanine + 2-Oxoglutarate <=> 3-Sulfinylpyruvate + L-Glutamate (R02619, EC 2.6.1.1). Catalysed by aspartate aminotransferase: IT895_08230.
* Mercaptopyruvate <=> L-Cysteine. L-Cysteine + 2-Oxoglutarate <=> Mercaptopyruvate + Glutamate (R00896, EC 2.6.1.1). Catalysed by aspartate aminotransferase: IT895_08230.
* Phosphoenolpyruvate <=> Pyruvate. Nucleoside triphosphate + Pyruvate <=> NDP + Phosphoenolpyruvate (R02320, EC 2.7.1.40). Catalysed by pyruvate kinase: pyk.
* Oxaloacetate <=> L-Aspartate. L-Aspartate + H2O + Oxygen <=> Oxaloacetate + Ammonia + Hydrogen peroxide (R00357, EC 1.4.3.16). Catalysed by L-aspartate oxidase: nadB.
* Oxaloacetate <=> Pyruvate. Oxaloacetate + 2 Sodium cation <=> Pyruvate + CO2 + 2 Sodium cation (R12212, EC 7.2.4.2). Catalysed by oxaloacetate decarboxylase (Na+ extruding) subunit alpha: oadA (IT895_03485).
* 2-Oxoglutarate <=> Succinyl-CoA. 2-Oxoglutarate + CoA + NAD+ <=> Succinyl-CoA + CO2 + NADH + H+ (R08549, EC 1.2.1.105). Catalysed by dihydrolipoyl dehydrogenase: lpdA; 2-oxoglutarate dehydrogenase E2 component (dihydrolipoamide succinyltransferase): odhB.
* 2-Methylprop-2-enoyl-CoA <=> (S)-3-Hydroxyisobutyryl-CoA. 2-Methylprop-2-enoyl-CoA + H2O <=> (S)-3-Hydroxyisobutyryl-CoA (R04224, EC 4.2.1.17). Catalysed by 3-hydroxyacyl-CoA dehydrogenase / enoyl-CoA hydratase / 3-hydroxybutyryl-CoA epimerase / enoyl-CoA isomerase: fadB.
* (S)-3-Hydroxyisobutyrate <=> (S)-Methylmalonate semialdehyde. (S)-3-Hydroxyisobutyrate + NAD+ <=> (S)-Methylmalonate semialdehyde + NADH + H+ (R05066, EC 1.1.1.31). Catalysed by 3-hydroxyisobutyrate dehydrogenase: mmsB (IT895_10355).
* (S)-Methylmalonate semialdehyde <=> Propanoyl-CoA. (S)-Methylmalonate semialdehyde + CoA + NAD+ <=> Propanoyl-CoA + CO2 + NADH + H+ (R00935, EC 1.2.1.27). Catalysed by malonate-semialdehyde dehydrogenase (acetylating) / methylmalonate-semialdehyde dehydrogenase: IT895_04440.
* (S)-Methylmalonate semialdehyde <=> L-3-Aminoisobutanoate. L-3-Aminoisobutanoate + 2-Oxoglutarate <=> (S)-Methylmalonate semialdehyde + L-Glutamate (R04188, EC 2.6.1.22). Catalysed by 4-aminobutyrate aminotransferase / (S)-3-amino-2-methylpropionate transaminase / 5-aminovalerate transaminase: gabT.
* (9Z,12Z,15Z)-Octadecatrienoic acid <=> Phosphatidylcholine. Phosphatidylcholine + H2O <=> 1-Acyl-sn-glycero-3-phosphocholine + (9Z,12Z,15Z)-Octadecatrienoic acid (R07859, EC 3.1.1.4). Catalysed by phospholipase A1/A2: IT895_06495.
* (9Z,12Z,15Z)-Octadecatrienoic acid <=> Phosphatidylcholine. Phosphatidylcholine + H2O <=> 2-Acyl-sn-glycero-3-phosphocholine + (9Z,12Z,15Z)-Octadecatrienoic acid (R07860, EC 3.1.1.32). Catalysed by phospholipase A1/A2: IT895_06495.
* L-Phenylalanine <=> 2-Phenylacetamide. L-Phenylalanine + Oxygen <=> 2-Phenylacetamide + CO2 (R00698, EC 1.11.1.21). Catalysed by catalase-peroxidase: katG (IT895_17050).
* Feruloyl-CoA <=> 4-Hydroxy-3-methoxyphenyl-beta-hydroxypropanoyl-CoA. Feruloyl-CoA + H2O <=> 4-Hydroxy-3-methoxyphenyl-beta-hydroxypropanoyl-CoA (R05772, EC 4.1.2.61). Catalysed by feruloyl-CoA hydratase/lyase: IT895_18380.
* 4-Hydroxy-3-methoxyphenyl-beta-hydroxypropanoyl-CoA <=> 4-Hydroxy-3-methoxy-benzaldehyde. 4-Hydroxy-3-methoxyphenyl-beta-hydroxypropanoyl-CoA <=> 4-Hydroxy-3-methoxy-benzaldehyde + Acetyl-CoA (R05773, EC 4.1.2.61). Catalysed by feruloyl-CoA hydratase/lyase: IT895_18380.
* 4-Coumaryl alcohol <=> p-Hydroxyphenyl lignin (R04007, EC 1.11.1.21). Catalysed by catalase-peroxidase: katG.
* Coniferyl alcohol <=> Guaiacyl lignin (R02596, EC 1.11.1.21). Catalysed by catalase-peroxidase: katG.
* Sinapyl alcohol <=> Syringyl lignin (R03919, EC 1.11.1.21). Catalysed by catalase-peroxidase: katG.
* Itaconate <=> Itaconyl-CoA. ATP + Itaconate + CoA <=> ADP + Orthophosphate + Itaconyl-CoA (R02404, EC 6.2.1.5). Catalysed by succinyl-CoA synthetase alpha subunit: sucD; succinyl-CoA synthetase beta subunit: sucC.
* 2-Deoxy-5-keto-D-gluconic acid 6-phosphate <=> 2-Deoxy-5-keto-D-gluconic acid. 2-Deoxy-5-keto-D-gluconic acid + ATP <=> 2-Deoxy-5-keto-D-gluconic acid 6-phosphate + ADP (R05661, EC 2.7.1.92). Catalysed by 5-dehydro-2-deoxygluconokinase: iolC (IT895_16950).
* D-Ribulose 5-phosphate <=> D-Ribulose. ATP + D-Ribulose <=> ADP + D-Ribulose 5-phosphate (R01526, EC 2.7.1.16). Catalysed by ribulokinase: IT895_05520.
* GTP <=> GMP. GTP + H2O <=> GMP + Diphosphate (R00426, EC 3.6.1.9). Catalysed by nucleoside triphosphate diphosphatase: mazG.
* GTP <=> Guanosine 3'-diphosphate 5'-triphosphate. ATP + GTP <=> AMP + Guanosine 3'-diphosphate 5'-triphosphate (R00429, EC 2.7.6.5). Catalysed by GTP pyrophosphokinase: relA (IT895_10510).
* Guanosine 3'-diphosphate 5'-triphosphate <=> Guanosine 3',5'-bis(diphosphate). Guanosine 3'-diphosphate 5'-triphosphate + H2O <=> Guanosine 3',5'-bis(diphosphate) + Orthophosphate (R03409, EC 3.6.1.11, 3.6.1.40). Catalysed by exopolyphosphatase / guanosine-5'-triphosphate,3'-diphosphate pyrophosphatase: ppx (IT895_02595).
* GDP <=> GTP. GTP + Pyruvate <=> GDP + Phosphoenolpyruvate (R00430, EC 2.7.1.40). Catalysed by pyruvate kinase: pyk.
* Guanine <=> GMP. GMP + Diphosphate <=> Guanine + 5-Phospho-alpha-D-ribose 1-diphosphate (R01229, EC 2.4.2.22). Catalysed by xanthine phosphoribosyltransferase: gpt (IT895_08345).
* Xanthine <=> Xanthosine 5'-phosphate. Xanthosine 5'-phosphate + Diphosphate <=> Xanthine + 5-Phospho-alpha-D-ribose 1-diphosphate (R02142, EC 2.4.2.22). Catalysed by xanthine phosphoribosyltransferase: gpt.
* Xanthosine 5'-phosphate <=> Xanthosine. Xanthosine 5'-phosphate + H2O <=> Xanthosine + Orthophosphate (R02719, EC 3.1.3.5). Catalysed by 5'/3'-nucleotidase: surE.
* Xanthosine <=> Xanthine. Xanthosine + Orthophosphate <=> Xanthine + alpha-D-Ribose 1-phosphate (R02297, EC 2.4.2.1). Catalysed by purine-nucleoside phosphorylase: deoD.
* dGTP <=> dGMP. dGTP + H2O <=> dGMP + Diphosphate (R01855, EC 3.6.1.-). Catalysed by XTP/dITP diphosphohydrolase: rdgB (IT895_19285).
* Deoxyguanosine <=> dGMP. dGMP + H2O <=> Deoxyguanosine + Orthophosphate (R01968, EC 3.1.3.5). Catalysed by 5'/3'-nucleotidase: surE.
* Deoxyguanosine <=> Guanine. Deoxyguanosine + Orthophosphate <=> Guanine + 2-Deoxy-D-ribose 1-phosphate (R01969, EC 2.4.2.1). Catalysed by purine-nucleoside phosphorylase: deoD.
* Tetrahydrofolate <=> 10-Formyltetrahydrofolate. 10-Formyltetrahydrofolate + H2O <=> Formate + Tetrahydrofolate (R00944, EC 3.5.1.10). Catalysed by formyltetrahydrofolate deformylase: purU (IT895_08385), purU (IT895_16650).
* Tetrahydrofolate <=> 10-Formyltetrahydrofolate. L-Methionyl-tRNA + 10-Formyltetrahydrofolate <=> Tetrahydrofolate + N-Formylmethionyl-tRNA (R03940, EC 2.1.2.9). Catalysed by methionyl-tRNA formyltransferase: fmt (IT895_02940).
* Tetrahydrofolate <=> 5,10-Methenyltetrahydrofolate. 5'-Phosphoribosylglycinamide + 5,10-Methenyltetrahydrofolate + H2O <=> 5'-Phosphoribosyl-N-formylglycinamide + Tetrahydrofolate (R04326, EC 2.1.2.2). Catalysed by phosphoribosylglycinamide formyltransferase 1: purN.
* P1,P4-Bis(5'-adenosyl)tetraphosphate <=> ADP. P1,P4-Bis(5'-adenosyl)tetraphosphate + H2O <=> 2 ADP (R00125, EC 3.6.1.41). Catalysed by bis(5'-nucleosyl)-tetraphosphatase (symmetrical): IT895_14490.
* AMP <=> Adenine. AMP + H2O <=> Adenine + D-Ribose 5-phosphate (R00182, EC 3.2.2.4). Catalysed by pyrimidine/purine-5'-nucleotide nucleosidase: IT895_09475.
* Adenosine <=> Adenine. Adenosine + Orthophosphate <=> Adenine + alpha-D-Ribose 1-phosphate (R01561, EC 2.4.2.1). Catalysed by purine-nucleoside phosphorylase: deoD.
* ATP <=> AMP. ATP + H2O <=> AMP + Diphosphate (R00087, EC 3.6.1.9). Catalysed by nucleoside triphosphate diphosphatase: mazG.
* 3',5'-Cyclic AMP <=> AMP. 3',5'-Cyclic AMP + H2O <=> AMP (R00191, EC 3.1.4.53). Catalysed by 3',5'-cyclic-AMP phosphodiesterase: IT895_11495.
* dATP <=> dADP. dATP + Pyruvate <=> dADP + Phosphoenolpyruvate (R01138, EC 2.7.1.40). Catalysed by pyruvate kinase: pyk.
* dADP <=> dAMP. ATP + dAMP <=> ADP + dADP (R01547, EC 2.7.4.3). Catalysed by adenylate kinase: adk.
* dAMP <=> Deoxyadenosine. dAMP + H2O <=> Deoxyadenosine + Orthophosphate (R02088, EC 3.1.3.5). Catalysed by 5'/3'-nucleotidase: surE.
* Deoxyadenosine <=> Adenine. Deoxyadenosine + Orthophosphate <=> Adenine + 2-Deoxy-D-ribose 1-phosphate (R02557, EC 2.4.2.1). Catalysed by purine-nucleoside phosphorylase: deoD.
* Cob(I)yrinate a,c diamide <=> Adenosyl cobyrinate a,c diamide. Cob(I)yrinate a,c diamide + ATP <=> Adenosyl cobyrinate a,c diamide + Triphosphate (R05220, EC 2.5.1.17). Catalysed by cob(I)alamin adenosyltransferase: cobO.
* Hypoxanthine <=> Deoxyinosine. Deoxyinosine + Orthophosphate <=> Hypoxanthine + 2-Deoxy-D-ribose 1-phosphate (R02748, EC 2.4.2.1). Catalysed by purine-nucleoside phosphorylase: deoD.
* Dimethylallyl diphosphate <=> tRNA containing 6-isopentenyladenosine. Dimethylallyl diphosphate + tRNA adenine <=> Diphosphate + tRNA containing 6-isopentenyladenosine (R01122, EC 2.5.1.75). Catalysed by tRNA dimethylallyltransferase: miaA (IT895_11270).
* D-Fructose 1-phosphate <=> Glycerone phosphate. D-Fructose 1-phosphate <=> Glycerone phosphate + D-Glyceraldehyde (R02568, EC 4.1.2.13). Catalysed by fructose-bisphosphate aldolase, class I: IT895_16610.
* D-Fructose 1-phosphate <=> D-Fructose 1,6-bisphosphate. ATP + D-Fructose 1-phosphate <=> ADP + D-Fructose 1,6-bisphosphate (R13203, EC 2.7.1.56). Catalysed by 1-phosphofructokinase: pfkB (IT895_07300).
* beta-D-Glucose <=> beta-D-Glucose 6-phosphate. ATP + beta-D-Glucose <=> ADP + beta-D-Glucose 6-phosphate (R01600, EC 2.7.1.2). Catalysed by glucokinase: glk.
* CTP <=> CMP. CTP + H2O <=> CMP + Diphosphate (R00515, EC 3.6.1.9, 3.6.1.-). Catalysed by nucleoside triphosphate diphosphatase: mazG; nucleoside triphosphate pyrophosphatase: maf (IT895_11145).
* CMP <=> Cytosine. CMP + H2O <=> Cytosine + D-Ribose 5-phosphate (R00510, EC 3.2.2.10). Catalysed by pyrimidine/purine-5'-nucleotide nucleosidase: IT895_09475.
* CMP <=> Cytidine. CMP + H2O <=> Cytidine + Orthophosphate (R00511, EC 3.1.3.5). Catalysed by 5'/3'-nucleotidase: surE.
* Cytidine <=> Uridine. Cytidine + H2O <=> Uridine + Ammonia (R01878, EC 3.5.4.5). Catalysed by cytidine deaminase: cdd (IT895_13660).
* Uracil <=> Cytosine. Cytosine + H2O <=> Uracil + Ammonia (R00974, EC 3.5.4.1). Catalysed by cytosine/creatinine deaminase: codA (IT895_16535).
* CDP <=> CMP. ATP + CMP <=> ADP + CDP (R00512, EC 2.7.4.25). Catalysed by CMP/dCMP kinase: cmk (IT895_09640).
* Chitobiose <=> N-Acetyl-D-glucosamine. Chitobiose + H2O <=> 2 N-Acetyl-D-glucosamine (R00022, EC 3.2.1.52). Catalysed by beta-N-acetylhexosaminidase: nagZ (IT895_08405).
* Uroporphyrinogen I <=> Coproporphyrinogen I. Uroporphyrinogen I <=> Coproporphyrinogen I + 4 CO2 (R04972, EC 4.1.1.37). Catalysed by uroporphyrinogen decarboxylase: hemE.
* alpha-D-Ribose 1-phosphate <=> D-Ribose 5-phosphate (R01057, EC 5.4.2.7). Catalysed by phosphopentomutase: IT895_13650.
* UMP <=> UTP. UTP + H2O <=> UMP + Diphosphate (R00662, EC 3.6.1.9, 3.6.1.-). Catalysed by nucleoside triphosphate diphosphatase: mazG; nucleoside triphosphate pyrophosphatase: maf.
* UMP <=> Uridine. UMP + H2O <=> Uridine + Orthophosphate (R00963, EC 3.1.3.5). Catalysed by 5'/3'-nucleotidase: surE.
* UMP <=> Uracil. UMP + Diphosphate <=> Uracil + 5-Phospho-alpha-D-ribose 1-diphosphate (R00966, EC 2.4.2.9). Catalysed by uracil phosphoribosyltransferase: upp (IT895_08355).
* UMP <=> Uracil. UMP + H2O <=> Uracil + D-Ribose 5-phosphate (R12955, EC 3.2.2.10). Catalysed by pyrimidine/purine-5'-nucleotide nucleosidase: IT895_09475.
* Thiamin diphosphate <=> Thiamin monophosphate. Thiamin diphosphate + H2O <=> Thiamin monophosphate + Orthophosphate (R00615, EC 3.6.1.-). Catalysed by ribosome biogenesis GTPase / thiamine phosphate phosphatase: rsgA.
* Thiamin diphosphate <=> Thiamin triphosphate. Thiamin diphosphate + ADP <=> Thiamin triphosphate + AMP (R11319, EC 2.7.4.3). Catalysed by adenylate kinase: adk.
* myo-Inositol <=> 2,4,6/3,5-Pentahydroxycyclohexanone. myo-Inositol + NAD+ <=> 2,4,6/3,5-Pentahydroxycyclohexanone + NADH + H+ (R01183, EC 1.1.1.18). Catalysed by myo-inositol 2-dehydrogenase / D-chiro-inositol 1-dehydrogenase: iolG (IT895_16980).
